A. rectalis H1 (complicatedZ/CGP): Phenylalanine metabolism
Organism: an organism or community that the file does not name
3 reactions and 9 genes.
The model file names no subsystems; reactions are grouped by the subsystem or pathway that their identifiers have in BiGG, VMH, KEGG or MetaCyc, so a group may be only a fragment of its pathway.

1. acetaldehyde:NAD+ oxidoreductase (CoA-acetylating), EC 1.2.1.10
   NAD + CoA + Acetaldehyde <-> NADH + Acetyl-CoA + H+  (cytosol)
   Genes: GPLKCEIE_00335 or GPLKCEIE_01331 or GPLKCEIE_01543

2. 4-hydroxy-2-oxopentanoate pyruvate-lyase (acetaldehyde-forming), EC 4.1.3.39
   Pyruvate + Acetaldehyde <-> 4-Hydroxy-2-oxovalerate  (cytosol)
   Genes: GPLKCEIE_01882 or GPLKCEIE_01386

3. L-Phenylalanine:2-oxoglutarate aminotransferase, EC 2.6.1.1, 2.6.1.5, 2.6.1.57
   2-Oxoglutarate + L-Phenylalanine <-> L-Glutamate + Phenylpyruvate  (cytosol)
   Genes: GPLKCEIE_01450 or GPLKCEIE_00823 or GPLKCEIE_00823 or GPLKCEIE_03426 or GPLKCEIE_03174